B_wexlerae (DriesClose/Validation-PaRMMoSaHN): L-arabinose degradation IV
Organism: an organism or community that the file does not name
3 reactions and 3 genes.

1. Glycolate:NAD+ oxidoreductase, EC 1.1.1.29
   NAD + Glycolate -> H+ + Glyoxalate + NADH  (cytosol)
   Genes: KMAKEL_00295 or KMAKEL_06915
   KEGG R00717; MetaNetX MNXR100331

2. D-Glycerate:NAD+ 2-oxidoreductase, EC 1.1.1.29
   NAD + Glycerate <-> H+ + NADH + Hydroxypyruvate  (cytosol)
   Genes: KMAKEL_00295 or KMAKEL_06915
   KEGG R01388; MetaNetX MNXR100325

3. L-Arabinonate hydro-lyase, EC 4.2.1.25
   L-Arabinonate -> H2O + 2-Dehydro-3-deoxy-L-pentonate  (cytosol)
   Genes: KMAKEL_18090
   KEGG R02522; MetaNetX MNXR107563